# Cardiolipin Biosynthesis CL(16:0/16:0/18:0/20:0) (SMP0080885, PW081901)

Organism: Arabidopsis thaliana
Category: Metabolic

## Description
Cardiolipin (CL) is an important component of the inner mitochondrial membrane, and it is essential for the optimal function of numerous enzymes that are involved in mitochondrial energy metabolism (Wikipedia). Cardiolipin biosynthesis occurs mainly in the mitochondria. All membrane-localized enzymes are coloured dark green in the image. First, dihydroxyacetone phosphate (or glycerone phosphate) from glycolysis is used by the chloroplastic enzyme glycerol-3-phosphate dehydrogenase [NAD(+)] to synthesize sn-glycerol 3-phosphate. Second, the mitochondrial enzyme glycerol-3-phosphate acyltransferase esterifies an acyl-group to the sn-1 position of sn-glycerol 3-phosphate to form 1-acyl-sn-glycerol 3-phosphate (lysophosphatidic acid or LPA). Third, the enzyme 1-acyl-sn-glycerol-3-phosphate acyltransferase converts LPA into phosphatidic acid (PA or 1,2-diacyl-sn-glycerol 3-phosphate) by esterifying an acyl-group to the sn-2 position of the glycerol backbone. PA is then transferred to the inner mitochondrial membrane to continue cardiolipin synthesis. Fourth, magnesium-dependent phosphatidate cytidylyltransferase catalyzes the conversion of PA into CDP-diacylglycerol. Fifth, CDP-diacylglycerol--glycerol-3-phosphate 3-phosphatidyltransferase synthesizes phosphatidylglycerophosphate (PGP). Sixth, phosphatidylglycerophosphatase and protein-tyrosine phosphatase dephosphorylates PGP to form phosphatidylglycerol (PG). Last, cardiolipin synthase catalyzes the synthesis of cardiolipin by transferring a phosphatidyl group from a second CDP-diacylglycerol to PG. It requires a divalent metal cation cofactor.

## Reactions and transport
1. NADH + Dihydroxyacetone phosphate + Hydrogen Ion => NAD + Glycerol 3-phosphate; enzyme: Glycerol-3-phosphate dehydrogenase [NAD(+)], chloroplastic (DHAPRD)
2. Palmityl-CoA + Glycerol 3-phosphate => Coenzyme A + LPA(16:0/0:0); enzyme: glycerol-3-phosphate acyltransferase 1 (GPAT1)
3. Palmityl-CoA + LPA(16:0/0:0) => Coenzyme A + PA(16:0/16:0); enzyme: 1-acyl-sn-glycerol-3-phosphate acyltransferase 3 (LPAT3)
4. Transport: PA(16:0/16:0) [Mitochondrial Outer Membrane] => PA(16:0/16:0) [Mitochondrial Inner Membrane]
5. Cytidine triphosphate + PA(16:0/16:0) => Pyrophosphate + CDP-DG(16:0/16:0); enzyme: Phosphatidate cytidylyltransferase 1 (CDS1); EC 2.7.7.41
6. Glycerol 3-phosphate + CDP-DG(16:0/16:0) => Cytidine monophosphate + PGP(16:0/16:0); enzyme: CDP-diacylglycerol--glycerol-3-phosphate 3-phosphatidyltransferase 1, chloroplastic (PGP1); EC 2.7.8.5
7. Water + PGP(16:0/16:0) => PG(16:0/16:0) + Phosphate; enzyme: Putative dual specificity protein phosphatase DSP8 (AT2G35680)
8. PG(16:0/16:0) + CDP-DG(18:0/20:0) => Cytidine monophosphate + CL(16:0/16:0/18:0/20:0); enzyme: Cardiolipin synthase (CMP-forming), mitochondrial (CLS)

## Linked pathways
Glycolysis via Dihydroxyacetone phosphate

## Proteins
Cardiolipin synthase (CMP-forming), mitochondrial (CLS, Q93YW7); Phosphatidate cytidylyltransferase 1 (CDS1, O04928); 1-acyl-sn-glycerol-3-phosphate acyltransferase 3 (LPAT3, Q9SYC8); Putative dual specificity protein phosphatase DSP8 (AT2G35680, Q9ZQP1); glycerol-3-phosphate acyltransferase 1 (GPAT1, Q9SHJ5); CDP-diacylglycerol--glycerol-3-phosphate 3-phosphatidyltransferase 1, chloroplastic (PGP1, O80952); Glycerol-3-phosphate dehydrogenase [NAD(+)] 1, chloroplastic (DHAPRD, Q9SCX9)

## Metabolites
CDP-DG(16:0/16:0); CDP-DG(18:0/20:0); CL(16:0/16:0/18:0/20:0); Coenzyme A; Cytidine monophosphate; Cytidine triphosphate; Dihydroxyacetone phosphate; Glycerol 3-phosphate; Hydrogen Ion; LPA(16:0/0:0); NAD; NADH; PA(16:0/16:0); PG(16:0/16:0); PGP(16:0/16:0); Palmityl-CoA; Phosphate; Pyrophosphate; Water